SGB_010 (petemeng/metagenomics-best-practices): pyrimidine ribonucleosides salvage I
Organism: an organism or community that the file does not name
19 reactions and 1 gene.

1. ATP:cytidine 5'-phosphotransferase (rxn00365_c0), EC 2.7.1.48, 2.7.1.213
   ATP + Cytidine → H+ + ADP + CMP  (cytosol)
   Genes: SGB_010__k141_7626_98

2. UTP:cytidine 5'-phosphotransferase (rxn00368_c0), EC 2.7.1.48, 2.7.1.213
   UTP + Cytidine → H+ + UDP + CMP  (cytosol)
   Genes: SGB_010__k141_7626_98

3. GTP:cytidine 5'-phosphotransferase (rxn00369_c0), EC 2.7.1.48, 2.7.1.213
   GTP + Cytidine → H+ + GDP + CMP  (cytosol)
   Genes: SGB_010__k141_7626_98

4. ITP:cytidine 5'-phosphotransferase (rxn00707_c0), EC 2.7.1.48, 2.7.1.213
   Cytidine + ITP → H+ + CMP + IDP  (cytosol)
   Genes: SGB_010__k141_7626_98

5. ATP:uridine 5'-phosphotransferase (rxn00709_c0), EC 2.7.1.48, 2.7.1.213
   ATP + Uridine → H+ + ADP + UMP  (cytosol)
   Genes: SGB_010__k141_7626_98

6. UTP:uridine 5'-phosphotransferase (rxn00712_c0), EC 2.7.1.48, 2.7.1.213
   UTP + Uridine → H+ + UDP + UMP  (cytosol)
   Genes: SGB_010__k141_7626_98

7. GTP:uridine 5'-phosphotransferase (rxn00713_c0), EC 2.7.1.48, 2.7.1.213
   GTP + Uridine → H+ + UMP + GDP  (cytosol)
   Genes: SGB_010__k141_7626_98

8. ITP:uridine 5'-phosphotransferase (rxn00715_c0), EC 2.7.1.48, 2.7.1.213
   ITP + Uridine → H+ + UMP + IDP  (cytosol)
   Genes: SGB_010__k141_7626_98

9. dATP:cytidine 5'-phosphotransferase (rxn01128_c0), EC 2.7.1.48, 2.7.1.213
   Cytidine + dATP → H+ + CMP + dADP  (cytosol)
   Genes: SGB_010__k141_7626_98

10. dATP:uridine 5'-phosphotransferase (rxn01129_c0), EC 2.7.1.48, 2.7.1.213
   Uridine + dATP → H+ + UMP + dADP  (cytosol)
   Genes: SGB_010__k141_7626_98

11. dGTP:uridine 5'-phosphotransferase (rxn01370_c0), EC 2.7.1.48, 2.7.1.213
   Uridine + dGTP → H+ + UMP + dGDP  (cytosol)
   Genes: SGB_010__k141_7626_98

12. dGTP:cytidine 5'-phosphotransferase (rxn01510_c0), EC 2.7.1.48, 2.7.1.213
   Cytidine + dGTP → H+ + CMP + dGDP  (cytosol)
   Genes: SGB_010__k141_7626_98

13. dTTP:cytidine 5'-phosphotransferase (rxn01515_c0), EC 2.7.1.48, 2.7.1.213
   Cytidine + TTP → H+ + CMP + dTDP  (cytosol)
   Genes: SGB_010__k141_7626_98

14. dTTP:uridine 5'-phosphotransferase (rxn01516_c0), EC 2.7.1.48, 2.7.1.213
   Uridine + TTP → H+ + UMP + dTDP  (cytosol)
   Genes: SGB_010__k141_7626_98

15. dCTP:uridine 5'-phosphotransferase (rxn01674_c0), EC 2.7.1.48, 2.7.1.213
   Uridine + dCTP → H+ + UMP + dCDP  (cytosol)
   Genes: SGB_010__k141_7626_98

16. dUTP:uridine 5'-phosphotransferase (rxn01679_c0), EC 2.7.1.48, 2.7.1.213
   Uridine + dUTP → H+ + UMP + dUDP  (cytosol)
   Genes: SGB_010__k141_7626_98

17. dCTP:cytidine 5'-phosphotransferase (rxn01705_c0), EC 2.7.1.48, 2.7.1.213
   Cytidine + dCTP → H+ + CMP + dCDP  (cytosol)
   Genes: SGB_010__k141_7626_98

18. dUTP:cytidine 5'-phosphotransferase (rxn01706_c0), EC 2.7.1.48, 2.7.1.213
   Cytidine + dUTP → H+ + CMP + dUDP  (cytosol)
   Genes: SGB_010__k141_7626_98

19. ATP:5-fluorouridine 5'-phosphotransferase (rxn11760_c0), EC 2.7.1.48, 2.7.1.213
   ATP + 5-Fluorouridine → ADP + 5-Fluorouridine monophosphate  (cytosol)
   Genes: SGB_010__k141_7626_98